A KEGG organism pathway
Organism: Magnolia sinica (Eukaryotes > Plants > other Core angiosperms > Magnolia family) (part 13 of 13)
Projected from a reference pathway through KEGG orthologs, so not all of it need apply to this organism.

[Further reactions]
trans-3-Chloroacrylic acid <=> trans-3-Chloroallyl aldehyde. trans-3-Chloroallyl aldehyde + H2O <=> trans-3-Chloroacrylic acid + 2 H+ (R05237, EC 1.2.1.3). Catalysed by aldehyde dehydrogenase (NAD+): 131224303, 131227701, 131236621, 131251183, 131251188, 131253442, 131255566, 131255571, 131257948.
trans-3-Chloroallyl aldehyde <=> trans-3-Chloro-2-propene-1-ol. trans-3-Chloro-2-propene-1-ol + NAD+ <=> trans-3-Chloroallyl aldehyde + NADH + H+ (R05233, EC 1.1.1.1). Catalysed by alcohol dehydrogenase: 131236802, 131248636; S-(hydroxymethyl)glutathione dehydrogenase / alcohol dehydrogenase: 131232840, 131232841, 131232842, 131234348, 131242341, 131242342, 131245764.
cis-3-Chloroacrylic acid <=> cis-3-Chloroallyl aldehyde. cis-3-Chloroallyl aldehyde + H2O <=> cis-3-Chloroacrylic acid + 2 H+ (R05238, EC 1.2.1.3). Catalysed by aldehyde dehydrogenase (NAD+): 131224303, 131227701, 131236621, 131251183, 131251188, 131253442, 131255566, 131255571, 131257948.
cis-3-Chloroallyl aldehyde <=> cis-3-Chloro-2-propene-1-ol. cis-3-Chloro-2-propene-1-ol + NAD+ <=> cis-3-Chloroallyl aldehyde + NADH + H+ (R05234, EC 1.1.1.1). Catalysed by alcohol dehydrogenase: 131236802, 131248636; S-(hydroxymethyl)glutathione dehydrogenase / alcohol dehydrogenase: 131232840, 131232841, 131232842, 131234348, 131242341, 131242342, 131245764.
Chloroacetic acid <=> Chloroacetaldehyde. Chloroacetaldehyde + NAD+ + H2O <=> Chloroacetic acid + NADH + H+ (R05286, EC 1.2.1.3). Catalysed by aldehyde dehydrogenase (NAD+): 131224303, 131227701, 131236621, 131251183, 131251188, 131253442, 131255566, 131255571, 131257948.
1-Phosphatidyl-1D-myo-inositol 3,5-bisphosphate <=> 1-Phosphatidyl-1D-myo-inositol 3-phosphate. ATP + 1-Phosphatidyl-1D-myo-inositol 3-phosphate <=> ADP + 1-Phosphatidyl-1D-myo-inositol 3,5-bisphosphate (R05802, EC 2.7.1.150). Catalysed by 1-phosphatidylinositol-3-phosphate 5-kinase: 131228245, 131234873, 131234921, 131237436, 131251774.
L-Allothreonine <=> Glycine. L-Allothreonine <=> Glycine + Acetaldehyde (R06171, EC 4.1.2.48). Catalysed by threonine aldolase: 131240389.
Kaempferol <=> Quercetin. Kaempferol + [Reduced NADPH---hemoprotein reductase] + Oxygen <=> Quercetin + [Oxidized NADPH---hemoprotein reductase] + H2O (R06538, EC 1.14.14.82). Catalysed by flavonoid 3'-monooxygenase: 131228644.
(-)-Epicatechin <=> Cyanidin. (-)-Epicatechin + 2 NADP+ <=> Cyanidin + 2 NADPH + H+ (R06542, EC 1.3.1.77). Catalysed by anthocyanidin reductase: 131221638, 131221640, 131221641, 131221642, 131221643, 131221645, 131221647, 131221650, 131221651, 131221652, 131236075, 131237805.
Cyanidin <=> Leucocyanidin. Cyanidin + Succinate + CO2 + 2 H2O <=> Leucocyanidin + 2-Oxoglutarate + Oxygen + H+ (R05036, EC 1.14.20.4). Catalysed by anthocyanidin synthase: 131223565.
Leucocyanidin <=> Taxifolin. Leucocyanidin + NADP+ <=> Taxifolin + NADPH + H+ (R03636, EC 1.1.1.219). Catalysed by bifunctional dihydroflavonol 4-reductase/flavanone 4-reductase: 131235256.
Leucocyanidin <=> Taxifolin. Leucocyanidin + 2-Oxoglutarate + Oxygen <=> Taxifolin + Succinate + CO2 + H2O (R05723, EC 1.14.20.4). Catalysed by anthocyanidin synthase: 131223565.
1-(1-Alkenyl)-sn-glycero-3-phosphoethanolamine <=> O-1-Alk-1-enyl-2-acyl-sn-glycero-3-phosphoethanolamine. O-1-Alk-1-enyl-2-acyl-sn-glycero-3-phosphoethanolamine + H2O <=> 1-(1-Alkenyl)-sn-glycero-3-phosphoethanolamine + Carboxylate (R07379, EC 3.1.1.4). Catalysed by secretory phospholipase A2: 131251462; TAG lipase / steryl ester hydrolase / phospholipase A2 / LPA acyltransferase: 131250794.
Teasterone <=> Cathasterone. Cathasterone + Oxygen + Reduced acceptor <=> Teasterone + H2O + Acceptor (R07431, EC 1.14.-.-). Catalysed by 3-epi-6-deoxocathasterone 23-monooxygenase: 131233238; 3-epi-6-deoxocathasterone 23-monooxygenase: 131218595.
Cathasterone <=> 6-Oxocampestanol. 6-Oxocampestanol + Oxygen + NADPH <=> Cathasterone + NADP+ + H2O (R07430, EC 1.14.13.-). Catalysed by steroid 22S-hydroxylase: 131229250.
Campestanol <=> 6-Deoxocathasterone. Campestanol + Oxygen + [Reduced NADPH---hemoprotein reductase] <=> 6-Deoxocathasterone + [Oxidized NADPH---hemoprotein reductase] + H2O (R07454, EC 1.14.14.178). Catalysed by steroid 22S-hydroxylase: 131229250; steroid 22S-hydroxylase: 131246152, 131257872.
Typhasterol <=> Castasterone. Typhasterol + NADPH + H+ + Oxygen <=> Castasterone + NADP+ + H2O (R07470, EC 1.14.-.-). Catalysed by typhasterol/6-deoxotyphasterol 2alpha-hydroxylase: 131251720, 131251721, 131252177.
9-cis-Retinol <=> 9-cis-Retinal. 9-cis-Retinol + NADP+ <=> 9-cis-Retinal + NADPH + H+ (R08383, EC 1.1.1.-). Catalysed by dehydrogenase/reductase SDR family member 4: 131228711, 131228712.
N-Acetyl-D-galactosamine <=> N-Acetyl-alpha-D-galactosamine 1-phosphate. N-Acetyl-D-galactosamine + ATP <=> N-Acetyl-alpha-D-galactosamine 1-phosphate + ADP (R08967, EC 2.7.1.157). Catalysed by N-acetylgalactosamine kinase: 131230832.
7(1)-Hydroxychlorophyll a <=> Chlorophyll b. 7(1)-Hydroxychlorophyll a + NAD+ <=> Chlorophyll b + NADH + H+ (R09069, EC 1.1.1.294). Catalysed by chlorophyll(ide) b reductase: 131249207, 131256754.
Chlorophyll b <=> Chlorophyllide b. Chlorophyllide b + Phytyl diphosphate <=> Chlorophyll b + Diphosphate (R09067, EC 2.5.1.62). Catalysed by chlorophyll/bacteriochlorophyll a synthase: 131253337.
Chlorophyll b <=> Chlorophyllide b. Chlorophyll b + H2O <=> Chlorophyllide b + Phytol (R09068, EC 3.1.1.14). Catalysed by chlorophyllase: 131249378, 131249379, 131249381, 131249382.
7(1)-Hydroxychlorophyll a <=> Chlorophyll b. 7(1)-Hydroxychlorophyll a + NADP+ <=> Chlorophyll b + NADPH + H+ (R09070, EC 1.1.1.294). Catalysed by chlorophyll(ide) b reductase: 131249207, 131256754.
7(1)-Hydroxychlorophyll a <=> Chlorophyll a. 7(1)-Hydroxychlorophyll a + 2 Reduced ferredoxin + 2 H+ <=> Chlorophyll a + 2 Oxidized ferredoxin + H2O (R09071, EC 1.17.7.2). Catalysed by 7-hydroxymethyl chlorophyll a reductase: 131240663.
Leukotriene C4 <=> Leukotriene D4. Leukotriene C4 + H2O <=> Leukotriene D4 + L-Glutamate (R09875, EC 3.4.19.14). Catalysed by gamma-glutamyltranspeptidase / glutathione hydrolase / leukotriene-C4 hydrolase: 131242186, 131251391.
Linamarin <=> Acetone cyanohydrin. Linamarin + H2O <=> Acetone cyanohydrin + beta-D-Glucose (R10040, EC 3.2.1.21). Catalysed by beta-glucosidase: 131219302, 131220440, 131221704, 131222429, 131222430, 131222432, 131222434, 131222435, 131222436, 131222443, 131222945, 131231548, 131231549, 131231550, 131231552, 131236083, 131236193, 131239200, 131239969, 131239972, 131240220; beta-glucosidase: 131227341, 131232769, 131249175, 131249178, 131252629; beta-glucosidase: 131218417, 131225356, 131225951, 131226697, 131226698, 131226701, 131227091, 131227094, 131227952, 131229484, 131234835, 131237677, 131239480, 131240448, 131240449, 131240450, 131240451, 131240452, 131240456, 131240457.
Very-long-chain (3R)-3-hydroxyacyl-CoA <=> Very-long-chain 3-oxoacyl-CoA. Very-long-chain (3R)-3-hydroxyacyl-CoA + NADP+ <=> Very-long-chain 3-oxoacyl-CoA + NADPH + H+ (R10826, EC 1.1.1.330). Catalysed by 17beta-estradiol 17-dehydrogenase / very-long-chain 3-oxoacyl-CoA reductase: 131240111, 131246210, 131246211, 131246213.
Very-long-chain (3R)-3-hydroxyacyl-CoA <=> Very-long-chain trans-2,3-dehydroacyl-CoA. Very-long-chain (3R)-3-hydroxyacyl-CoA <=> Very-long-chain trans-2,3-dehydroacyl-CoA + H2O (R10827, EC 4.2.1.134). Catalysed by very-long-chain (3R)-3-hydroxyacyl-CoA dehydratase: 131229759, 131243611.
1-Phosphatidyl-1D-myo-inositol 3,5-bisphosphate <=> 1-Phosphatidyl-1D-myo-inositol 5-phosphate. 1-Phosphatidyl-1D-myo-inositol 3,5-bisphosphate + H2O <=> 1-Phosphatidyl-1D-myo-inositol 5-phosphate + Orthophosphate (R10928, EC 3.1.3.95). Catalysed by myotubularin-related protein 1/2: 131235711.
(S)-2-Aminobutanoate <=> 2-Oxobutanoate. (S)-2-Aminobutanoate + 2-Oxoglutarate <=> 2-Oxobutanoate + L-Glutamate (R10991, EC 2.6.1.42). Catalysed by branched-chain amino acid aminotransferase: 131218828, 131228976.
(S)-2-Aminobutanoate <=> 2-Oxobutanoate. L-Alanine + 2-Oxobutanoate <=> Pyruvate + (S)-2-Aminobutanoate (R10992, EC 2.6.1.44). Catalysed by alanine-glyoxylate transaminase / (R)-3-amino-2-methylpropionate-pyruvate transaminase: 131232429, 131253532.
(S)-2-Aminobutanoate <=> gamma-L-Glutamyl-L-2-aminobutyrate. ATP + L-Glutamate + (S)-2-Aminobutanoate <=> ADP + Orthophosphate + gamma-L-Glutamyl-L-2-aminobutyrate (R10993, EC 6.3.2.2). Catalysed by glutamate---cysteine ligase: 131231953.
gamma-L-Glutamyl-L-2-aminobutyrate <=> Ophthalmate. ATP + gamma-L-Glutamyl-L-2-aminobutyrate + Glycine <=> ADP + Orthophosphate + Ophthalmate (R10994, EC 6.3.2.3). Catalysed by glutathione synthase: 131226159.
1-Phosphatidyl-1D-myo-inositol 3,5-bisphosphate <=> 1-Phosphatidyl-1D-myo-inositol 3-phosphate. 1-Phosphatidyl-1D-myo-inositol 3,5-bisphosphate + H2O <=> 1-Phosphatidyl-1D-myo-inositol 3-phosphate + Orthophosphate (R12124, EC 3.1.3.-). Catalysed by phosphatidylinositol 3,5-bisphosphate 5-phosphatase: 131228164, 131236572, 131251793.
(R)-3-(3,4-Dihydroxyphenyl)lactate <=> 3-(3,4-Dihydroxyphenyl)pyruvate. (R)-3-(3,4-Dihydroxyphenyl)lactate + NADP+ <=> 3-(3,4-Dihydroxyphenyl)pyruvate + NADPH + H+ (R12252, EC 1.1.1.237). Catalysed by hydroxyphenylpyruvate reductase: 131249106.
Polyprenol <=> Dolichol. Dolichol + NADP+ <=> Polyprenol + NADPH + H+ (R12299, EC 1.3.1.94). Catalysed by 3-oxo-5-alpha-steroid 4-dehydrogenase 3 / polyprenol reductase: 131228180.
Dolichol <=> Dolichyl phosphate. CTP + Dolichol <=> CDP + Dolichyl phosphate (R01018, EC 2.7.1.108). Catalysed by dolichol kinase: 131231879.
Dolichal <=> ditrans,polycis-Polyprenal. Dolichal + NADP+ <=> ditrans,polycis-Polyprenal + NADPH + H+ (R13444, EC 1.3.1.94). Catalysed by 3-oxo-5-alpha-steroid 4-dehydrogenase 3 / polyprenol reductase: 131228180.
C22972 <=> C22966 + Hexadecanoic acid. C22972 + H2O <=> C22966 + Hexadecanoic acid (R12687, EC 3.-.-.-). Catalysed by GPI inositol-deacylase: 131257923.
C22966 <=> C22967. C22966 + H2O <=> C22967 + Unsaturated fatty acid (R13395, EC 3.1.1.-). Catalysed by post-GPI attachment to proteins factor 3: 131232750, 131248479.
Daidzin <=> Daidzein. Daidzin + H2O <=> Daidzein + beta-D-Glucose (R13051, EC 3.2.1.21). Catalysed by beta-glucosidase: 131227341, 131232769, 131249175, 131249178, 131252629; beta-glucosidase: 131218417, 131225356, 131225951, 131226697, 131226698, 131226701, 131227091, 131227094, 131227952, 131229484, 131234835, 131237677, 131239480, 131240448, 131240449, 131240450, 131240451, 131240452, 131240456, 131240457.
Acyl-[acyl-carrier protein] + Malonyl-[acyl-carrier protein] <=> 3-Oxoacyl-[acyl-carrier protein] + CO2 + Acyl-carrier protein (R02768, EC 2.3.1.179). Catalysed by 3-oxoacyl-[acyl-carrier-protein] synthase II: 131228034, 131241184, 131245209, 131250941, 131251802, 131252736, 131252738.

[Other genes on the map]
131233845: cytochrome b-c1 complex subunit Rieske-4, mitochondrial-like [K00411; EC 7.1.1.8]
131240533: cytochrome c1-2, heme protein, mitochondrial-like [K00413]
131240534: cytochrome c1-2, heme protein, mitochondrial [K00413]
131251653: cytochrome b-c1 complex subunit 6-1, mitochondrial [K00416]
131222626: cytochrome b-c1 complex subunit 7-2, mitochondrial-like [K00417]
131254221: cytochrome b-c1 complex subunit 7-2, mitochondrial-like [K00417]
131234860: cytochrome b-c1 complex subunit 9, mitochondrial [K00419]
131216930: ATPase 9, plasma membrane-type [K01535; EC 7.1.2.1]
131217195: plasma membrane ATPase 4 [K01535; EC 7.1.2.1]
131219017: ATPase 9, plasma membrane-type-like [K01535; EC 7.1.2.1]
131222719: ATPase 11, plasma membrane-type [K01535; EC 7.1.2.1]
131233478: plasma membrane ATPase 1-like isoform X1 [K01535; EC 7.1.2.1]
131248207: plasma membrane ATPase 1-like [K01535; EC 7.1.2.1]
131251827: ATPase 10, plasma membrane-type [K01535; EC 7.1.2.1]
131256718: plasma membrane ATPase 4 [K01535; EC 7.1.2.1]
131258387: ATP synthase subunit a, chloroplastic [K02108]
atpI (18128564): ATP synthase CF0 subunit IV [K02108]
131220971: ATP synthase subunit b', chloroplastic [K02109]
131258390: ATP synthase subunit b, chloroplastic [K02109]
atpF (18128562): ATP synthase CF0 subunit I [K02109]
atpH (18128563): ATP synthase CF0 subunit III [K02110]
131247028: F-type H+/Na+-transporting ATPase subunit alpha [K02111; EC 7.1.2.2, 7.2.2.1]
atpA (18128561): ATP synthase CF1 alpha subunit [K02111; EC 7.1.2.2, 7.2.2.1]
131240605: ATP synthase subunit beta, chloroplastic [K02112; EC 7.1.2.2, 7.2.2.1]
atpB (18128597): ATP synthase CF1 beta subunit [K02112; EC 7.1.2.2, 7.2.2.1]
131242185: ATP synthase delta chain, chloroplastic [K02113]
131248567: ATP synthase subunit delta, chloroplastic-like [K02113]
atpE (18128596): ATP synthase CF1 epsilon subunit [K02114]
131240275: ATP synthase gamma chain, chloroplastic [K02115]
131218363: LOW QUALITY PROTEIN: ATP synthase subunit 9, mitochondrial-like [K02128]
131225883: ATP synthase subunit 9, mitochondrial [K02128]
131239427: ATP synthase subunit alpha, mitochondrial [K02132]
131227075: ATP synthase subunit beta, mitochondrial [K02133; EC 7.1.2.2]
131233310: ATP synthase subunit delta', mitochondrial [K02134]
131247078: ATP synthase subunit delta', mitochondrial-like [K02134]
131248251: ATP synthase subunit delta', mitochondrial-like [K02134]
131256825: ATP synthase subunit epsilon, mitochondrial [K02135]
131246273: ATP synthase subunit gamma, mitochondrial-like [K02136]
131256657: ATP synthase subunit gamma, mitochondrial-like [K02136]
131221222: ATP synthase subunit O, mitochondrial-like isoform X1 [K02137]
131222527: ATP synthase subunit O, mitochondrial-like isoform X1 [K02137]
131222558: ATP synthase subunit O, mitochondrial [K02137]
131227049: ATP synthase subunit d, mitochondrial [K02138]
131222847: uncharacterized protein LOC131222847 isoform X1 [K02140]
131242676: uncharacterized protein LOC131242676 [K02140]
131240216: V-type proton ATPase subunit H [K02144]
131217365: V-type proton ATPase catalytic subunit A-like [K02145; EC 7.1.2.2]
131256626: V-type proton ATPase catalytic subunit A [K02145; EC 7.1.2.2]
131228498: V-type proton ATPase subunit d2 [K02146]
131223067: V-type proton ATPase subunit B 2 [K02147]
131256900: V-type proton ATPase subunit B 2 isoform X1 [K02147]
131239357: V-type proton ATPase subunit C-like [K02148]
131246653: V-type proton ATPase subunit C-like [K02148]
131242123: V-type proton ATPase subunit D [K02149]
131241280: V-type proton ATPase subunit E-like [K02150]
131245085: V-type proton ATPase subunit E-like isoform X1 [K02150]
131253661: V-type proton ATPase subunit E-like [K02150]
131240661: V-type proton ATPase subunit F [K02151]
131245713: V-type proton ATPase subunit F-like [K02151]
131217003: V-type proton ATPase subunit G-like isoform X1 [K02152]
131240327: V-type proton ATPase subunit G-like [K02152]
131231213: V-type proton ATPase subunit e1 [K02153]
131223570: V-type proton ATPase subunit a3-like [K02154]
131253207: V-type proton ATPase subunit a1 [K02154]
131221340: V-type proton ATPase 16 kDa proteolipid subunit-like [K02155]
131234693: V-type proton ATPase 16 kDa proteolipid subunit [K02155]
131237504: V-type proton ATPase 16 kDa proteolipid subunit isoform X1 [K02155]
131243419: V-type proton ATPase 16 kDa proteolipid subunit [K02155]
131236719: uncharacterized protein LOC131236719 [K02260]
131242776: cytochrome c oxidase copper chaperone 2-like [K02260]
131258351: cytochrome c oxidase subunit 2 [K02261]
131254151: cytochrome c oxidase subunit 3-like [K02262]
131223243: cytochrome c oxidase subunit 5b-2, mitochondrial-like [K02265]
131255829: cytochrome c oxidase subunit 5b-1, mitochondrial [K02265]
131218814: cytochrome c oxidase subunit 6a, mitochondrial [K02266]
131229389: cytochrome c oxidase subunit 6a, mitochondrial-like [K02266]
131242013: cytochrome c oxidase subunit 6b-3-like [K02267]
131256347: cytochrome c oxidase subunit 6b-3-like [K02267]
131256875: cytochrome c oxidase subunit 6b-2-like [K02267]
131237269: cytochrome f [K02634]
petA (18128603): cytochrome f [K02634]
petB (18128622): cytochrome b6 [K02635]
petD (18128623): cytochrome b6/f complex subunit IV [K02637]
131225946: plastocyanin A, chloroplastic-like [K02638]
131243208: plastocyanin [K02638]
131224692: ferredoxin C 2, chloroplastic [K02639]
131233528: ferredoxin C 1, chloroplastic [K02639]
131234435: ferredoxin, root R-B2 [K02639]
131237454: ferredoxin-A-like [K02639]
131237455: ferredoxin-B-like [K02639]
petG (18128609): cytochrome b6/f complex subunit V [K02640]
131243511: ferredoxin--NADP reductase, leaf-type isozyme, chloroplastic [K02641; EC 1.18.1.2]
131243907: ferredoxin--NADP reductase, root isozyme, chloroplastic-like isoform X1 [K02641; EC 1.18.1.2]
131222603: photosystem I reaction center subunit II, chloroplastic [K02692]
131240645: photosystem I reaction center subunit IV B, chloroplastic [K02693]
131220961: photosystem I reaction center subunit III, chloroplastic [K02694]
131256946: photosystem I reaction center subunit VI, chloroplastic [K02695]
psaI (18128600): photosystem I subunit VIII [K02696]
psaJ (18128612): photosystem I subunit IX [K02697]
131243584: photosystem I reaction center subunit psaK, chloroplastic [K02698]
131239569: photosystem I reaction center subunit XI, chloroplastic [K02699]
131236546: photosystem I reaction center subunit N, chloroplastic-like [K02701]
131242625: photosystem I reaction center subunit N, chloroplastic [K02701]
131222451: photosystem II CP47 reaction center protein [K02704]
psbB (18128618): photosystem II CP47 chlorophyll apoprotein [K02704]
psbC (18128577): photosystem II CP43 chlorophyll apoprotein [K02705]
psbE (18128607): photosystem II cytochrome b559 alpha subunit [K02707]
psbF (18128606): photosystem II cytochrome b559 beta subunit [K02708]
psbH (18128621): photosystem II phosphoprotein [K02709]
psbI (18128557): photosystem II protein I [K02710]
psbJ (18128604): photosystem II protein J [K02711]
psbK (18128556): photosystem II protein K [K02712]
psbL (18128605): photosystem II protein L [K02713]
psbM (18128571): photosystem II protein M [K02714]
131218239: oxygen-evolving enhancer protein 1, chloroplastic-like [K02716]
131228656: oxygen-evolving enhancer protein 1, chloroplastic [K02716]
131220810: oxygen-evolving enhancer protein 2, chloroplastic-like [K02717]
131246253: oxygen-evolving enhancer protein 2, chloroplastic-like [K02717]
131253010: psbP-like protein 1, chloroplastic isoform X1 [K02717]
psbT (18128619): photosystem II protein T [K02718]
131233283: photosystem II reaction center W protein, chloroplastic [K02721]
131248968: photosystem II reaction center W protein, chloroplastic-like [K02721]
131246192: photosystem II core complex proteins psbY, chloroplastic [K02723]
psbZ (18128579): photosystem II protein Z [K02724]
131220788: photosystem II 10 kDa polypeptide, chloroplastic-like [K03541]
131244438: photosystem II 10 kDa polypeptide, chloroplastic-like [K03541]
131235025: photosystem II 22 kDa protein, chloroplastic [K03542]
131223274: V-type proton ATPase subunit c''1 [K03661]
131255616: V-type proton ATPase subunit c''2 [K03661]
petN (18128570): cytochrome b6/f complex subunit VIII [K03689]
131220174: external alternative NAD(P)H-ubiquinone oxidoreductase B1, mitochondrial-like [K03885; EC 1.6.5.9]
131223599: internal alternative NAD(P)H-ubiquinone oxidoreductase A2, mitochondrial-like isoform X1 [K03885; EC 1.6.5.9]
131232363: internal alternative NAD(P)H-ubiquinone oxidoreductase A1, mitochondrial-like [K03885; EC 1.6.5.9]
131236674: external alternative NAD(P)H-ubiquinone oxidoreductase B1, mitochondrial-like isoform X1 [K03885; EC 1.6.5.9]
131236695: external alternative NAD(P)H-ubiquinone oxidoreductase B1, mitochondrial-like [K03885; EC 1.6.5.9]
131236702: external alternative NAD(P)H-ubiquinone oxidoreductase B1, mitochondrial-like [K03885; EC 1.6.5.9]
131236708: external alternative NAD(P)H-ubiquinone oxidoreductase B2, mitochondrial-like [K03885; EC 1.6.5.9]
131228717: NADH dehydrogenase [ubiquinone] iron-sulfur protein 4, mitochondrial isoform X1 [K03937]
131225192: NADH dehydrogenase [ubiquinone] iron-sulfur protein 5-B-like [K03938]
131247974: NADH dehydrogenase [ubiquinone] iron-sulfur protein 6, mitochondrial [K03939]
131253674: NADH dehydrogenase [ubiquinone] 1 alpha subcomplex subunit 1 [K03945]
131246478: NADH dehydrogenase [ubiquinone] 1 alpha subcomplex subunit 2 [K03946]
131245025: probable NADH dehydrogenase [ubiquinone] 1 alpha subcomplex subunit 5, mitochondrial [K03949]
131251022: NADH dehydrogenase [ubiquinone] 1 alpha subcomplex subunit 6 [K03950]
131225366: NADH dehydrogenase [ubiquinone] 1 alpha subcomplex subunit 8-B [K03952]
131240679: NADH dehydrogenase [ubiquinone] 1 alpha subcomplex subunit 9, mitochondrial [K03953]
131219454: acyl carrier protein 3, mitochondrial isoform X1 [K03955]
131227108: acyl carrier protein 1, mitochondrial [K03955]
131254745: acyl carrier protein 2, mitochondrial-like [K03955]
131243079: NADH dehydrogenase [ubiquinone] 1 beta subcomplex subunit 7 [K03963]
131243411: uncharacterized protein LOC131243411 isoform X1 [K03965]
131247991: NADH dehydrogenase [ubiquinone] 1 beta subcomplex subunit 10-B-like [K03966]
131219561: uncharacterized protein LOC131219561 [K05289]
131232500: uncharacterized protein LOC131232500 isoform X1 [K05290]
131242696: uncharacterized protein LOC131242696 isoform X1 [K05291]
131239558: uncharacterized protein LOC131239558 isoform X1 [K05292]
131248514: uncharacterized protein LOC131248514 isoform X1 [K05293]
131236714: cytochrome c isoform X1 [K08738]
131240893: cytochrome c-like [K08738]
131242774: cytochrome c [K08738]
131231051: photosynthetic NDH subunit of lumenal location 2, chloroplastic [K08901]
131236898: photosynthetic NDH subunit of lumenal location 3, chloroplastic-like [K08901]
131237901: oxygen-evolving enhancer protein 3-2, chloroplastic-like [K08901]
131237919: photosynthetic NDH subunit of lumenal location 3, chloroplastic [K08901]
131229818: photosystem II repair protein PSB27-H1, chloroplastic [K08902]
131240633: photosystem II reaction center PSB28 protein, chloroplastic [K08903]
131256055: photosystem I reaction center subunit V, chloroplastic-like [K08905]
131257736: photosystem I reaction center subunit V, chloroplastic-like [K08905]
131231396: cytochrome c6, chloroplastic isoform X1 [K08906]
131240320: chlorophyll a-b binding protein 6, chloroplastic [K08907]
131227578: photosystem I chlorophyll a/b-binding protein 6, chloroplastic [K08908]
131246788: chlorophyll a-b binding protein, chloroplastic [K08908]
131257707: chlorophyll a-b binding protein 8, chloroplastic-like [K08909]
131242054: chlorophyll a-b binding protein 4, chloroplastic [K08910]
131236349: photosystem I chlorophyll a/b-binding protein 5, chloroplastic [K08911]
131239095: uncharacterized protein LOC131239095 [K08912]
131240782: chlorophyll a-b binding protein of LHCII type 1-like [K08912]
131240783: chlorophyll a-b binding protein of LHCII type 1 [K08912]
131245636: chlorophyll a-b binding protein of LHCII type 1-like [K08912]
131245640: chlorophyll a-b binding protein of LHCII type 1-like [K08912]
131245641: chlorophyll a-b binding protein of LHCII type 1-like [K08912]
131219509: chlorophyll a-b binding protein 5, chloroplastic-like [K08913]
131229868: chlorophyll a-b binding protein 5, chloroplastic [K08913]
131236442: chlorophyll a-b binding protein 3, chloroplastic [K08914]
131252539: chlorophyll a-b binding protein CP29.2, chloroplastic-like [K08915]
131242723: chlorophyll a-b binding protein CP26, chloroplastic [K08916]
131257865: chlorophyll a-b binding protein CP24 10A, chloroplastic [K08917]
131222383: delta(12)-acyl-lipid-desaturase [K10256; EC 1.14.19.6, 1.14.19.22]
131247967: probable NADH dehydrogenase [ubiquinone] 1 alpha subcomplex subunit 12 isoform X1 [K11352]
131245866: NADH dehydrogenase [ubiquinone] 1 alpha subcomplex subunit 13-B [K11353]
131222328: chlorophyll a-b binding protein 7, chloroplastic [K14172]
131235038: photosystem I subunit O isoform X1 [K14332]
131234889: alpha-(1,4)-fucosyltransferase [K14412; EC 2.4.1.65]
131231297: beta-1,3-galactosyltransferase GALT1 isoform X1 [K14413; EC 2.4.1.-]
131234325: probable isoprenylcysteine alpha-carbonyl methylesterase ICMEL2 isoform X1 [K15889; EC 3.1.1.-]
131241144: membrane-bound O-acyltransferase gup1 isoform X1 [K25162]

Name of this pathway: Metabolic pathways - Magnolia sinica
KEGG pathway msin01100

[Modules complete in this genome]
Lysine biosynthesis, DAP aminotransferase pathway, aspartate => lysine (M00527)
Tocopherol/tocotorienol biosynthesis, homogentisate + phytyl/geranylgeranyl-PP => tocopherol/tocotorienol (M00112)
Jasmonic acid biosynthesis (M00113)
Valine/isoleucine biosynthesis, pyruvate => valine / 2-oxobutanoate => isoleucine (M00019)
Serine biosynthesis, glycerate-3P => serine (M00020)
Cysteine biosynthesis, serine => cysteine (M00021)
Shikimate pathway, phosphoenolpyruvate + erythrose-4P => chorismate (M00022)
Tryptophan biosynthesis, chorismate => tryptophan (M00023)
GABA (gamma-Aminobutyrate) shunt (M00027)
Riboflavin biosynthesis, plants and bacteria, GTP => riboflavin/FMN/FAD (M00125)
Tetrahydrofolate biosynthesis, GTP => THF (M00126)
Ethylene biosynthesis, methionine => ethylene (M00368)
C10-C20 isoprenoid biosynthesis, bacteria (M00364)
C10-C20 isoprenoid biosynthesis, plants (M00366)
Histidine biosynthesis, PRPP => histidine (M00026)
Ornithine biosynthesis, glutamate => ornithine (M00028)
Pyrimidine degradation, uracil => beta-alanine, thymine => 3-aminoisobutanoate (M00046)
De novo purine biosynthesis, PRPP + glutamine => IMP (M00048)
Adenine ribonucleotide biosynthesis, IMP => ADP,ATP (M00049)
Pyrimidine ribonucleotide biosynthesis, UMP => UDP/UTP,CDP/CTP (M00052)
Inositol phosphate metabolism, Ins(1,3,4)P3 => phytate (M00132)
Polyamine biosynthesis, arginine => ornithine => putrescine (M00134)
Deoxyribonucleotide biosynthesis, ADP/GDP/CDP/UDP => dATP/dGTP/dCTP/dUTP (M00053)
Methionine salvage pathway (M00034)
Leucine degradation, leucine => acetoacetate + acetyl-CoA (M00036)
Tyrosine biosynthesis, chorismate => arogenate => tyrosine (M00040)
beta-Oxidation, acyl-CoA synthesis (M00086)
Flavanone biosynthesis, phenylalanine => naringenin (M00137)
Flavonoid biosynthesis, naringenin => pelargonidin (M00138)
N-glycan precursor biosynthesis (M00055)
Monolignol biosynthesis, phenylalanine/tyrosine => monolignol (M00039)
Tyrosine degradation, tyrosine => homogentisate (M00044)
Castasterone biosynthesis, plants, campesterol => castasterone (M00371)
NAD(P)H:quinone oxidoreductase, chloroplasts and cyanobacteria (M00145)
Citrate cycle, first carbon oxidation, oxaloacetate => 2-oxoglutarate (M00010)
Glyoxylate cycle (M00012)
Glycolysis, core module involving three-carbon compounds (M00002)
Gluconeogenesis, oxaloacetate => fructose-6P (M00003)
Pentose phosphate pathway (Pentose phosphate cycle) (M00004)
PRPP biosynthesis, ribose-5P => PRPP (M00005)
Pentose phosphate pathway, oxidative phase, glucose-6P => ribulose-5P (M00006)
Glycolysis (Embden-Meyerhof pathway), glucose => pyruvate (M00001)
Abscisic acid biosynthesis, plants, 9'-cis-neoxanthin/9-cis-violaxanthin => abscisic acid (M00372)
Ascorbate biosynthesis, plants, fructose-6P => ascorbate (M00114)
NAD biosynthesis, aspartate => quinolinate => NAD (M00115)
Glutathione biosynthesis, glutamate => glutathione (M00118)
Fatty acid elongation in endoplasmic reticulum (M00415)
Pentose phosphate pathway, non-oxidative phase, fructose-6P => ribose-5P (M00007)
Proline biosynthesis, glutamate => proline (M00015)
Methionine biosynthesis, aspartate => homoserine => methionine (M00017)
Threonine biosynthesis, aspartate => homoserine => threonine (M00018)
Heme biosynthesis, plants and bacteria, glutamate => heme (M00121)
Biotin biosynthesis, pimeloyl-ACP/CoA => biotin (M00123)
C5 isoprenoid biosynthesis, mevalonate pathway (M00095)
C5 isoprenoid biosynthesis, non-mevalonate pathway (M00096)
Acylglycerol degradation (M00098)
Sphingosine biosynthesis (M00099)
Sphingosine degradation (M00100)
C4-dicarboxylic acid cycle, phosphoenolpyruvate carboxykinase type (M00170)
C4-dicarboxylic acid cycle, NAD - malic enzyme type (M00171)
C4-dicarboxylic acid cycle, NADP - malic enzyme type (M00172)
UDP-Glc biosynthesis, Glc => UDP-Glc (M00549)
Betaine biosynthesis, choline => betaine (M00555)
Glycine cleavage system (M00621)
Assimilatory nitrate reduction, nitrate => ammonia (M00531)
Photorespiration (M00532)
N-glycosylation by oligosaccharyltransferase (M00072)
N-glycan precursor trimming (M00073)
Isoleucine biosynthesis, threonine => 2-oxobutanoate => isoleucine (M00570)
F-type ATPase, prokaryotes and chloroplasts (M00157)
Leucine biosynthesis, 2-oxoisovalerate => 2-oxoisocaproate (M00432)
Pectin degradation (M00081)
Fatty acid biosynthesis, initiation (M00082)
Fatty acid biosynthesis, elongation (M00083)
Photosystem II (M00161)
CAM (Crassulacean acid metabolism), dark (M00168)
Pyruvate oxidation, pyruvate => acetyl-CoA (M00307)
beta-Oxidation (M00087)
Triacylglycerol biosynthesis (M00089)
Phosphatidylethanolamine (PE) biosynthesis, ethanolamine => PE (M00092)
Ceramide biosynthesis (M00094)
Photosystem I (M00163)
Reductive pentose phosphate cycle (Calvin cycle) (M00165)
CAM (Crassulacean acid metabolism), light (M00169)
Arginine biosynthesis, ornithine => arginine (M00844)
Glycogen biosynthesis, glucose-1P => glycogen/starch (M00854)
Lipoic acid biosynthesis, plants and bacteria, octanoyl-ACP => dihydrolipoyl-E2/H (M00881)
Lipoic acid biosynthesis, eukaryotes, octanoyl-ACP => dihydrolipoyl-H (M00882)
Molybdenum cofactor biosynthesis, GTP => molybdenum cofactor (M00880)
UDP-GlcNAc biosynthesis, eukaryotes, Fru-6P => UDP-GlcNAc (M00892)
Phenylalanine biosynthesis, chorismate => arogenate => phenylalanine (M00910)
Pyrimidine deoxyribonucleotide biosynthesis, UDP => dTTP (M00938)
Gibberellin A12 biosynthesis, plants, GAPP => GA12 (M00927)
Flavanone biosynthesis, p-coumaroyl-CoA => liquiritigenin (M00940)
Proline degradation, proline => glutamate (M00970)
Proline metabolism (M00972)
Phytosterol biosynthesis, squalene 2,3-epoxide => campesterol/sitosterol (M00917)
Phylloquinone biosynthesis, chorismate (+ phytyl-PP) => phylloquinol (M00932)
Pyridoxal phosphate biosynthesis, R5P + glyceraldehyde-3P + glutamine => pyridoxal-P (M00916)
Thiamine salvage pathway, HMP/HET => TMP (M00899)
Gibberellin A4/A1 biosynthesis, plants, GA12/GA53 => GA4/GA1 (M00928)
UDP-L-Ara biosynthesis, L-Ala => UDP-L-Ala (M00998)
GDP-L-Fuc biosynthesis, GDP-Man => GDP-L-Fuc (M01016)
UDP-Xyl/L-Ara biosynthesis, UDP-Glc => UDP-Xyl => UDP-L-Ala (M00997)
Lutein biosynthesis, plants, lycopene => lutein (M01040)
UDP-GlcA/GalA biosynthesis, UDP-Glc => UDP-GlcA => UDP-GalA (M00999)
Sulfoquinovosyldiacylglycerol (SQDG) biosynthesis, glucose-1P => SQDG (M01048)
UDP-L-Rha biosynthesis, UDP-Glc => UDP-L-Rha (M01021)
UDP-GlcA biosynthesis, myo-inositol => GlcA => UDP-GlcA (M00994)
Xanthophyll cycle (M01046)
UDP-GlcNAc biosynthesis, GlcNAc => UDP-GlcNAc (M01003)
GDP-Man biosynthesis, Man => GDP-Man (M01015)
Assimilatory sulfate reduction, plants, sulfate => H2S (M00987)
Zeaxanthin biosynthesis, lycopene => beta-carotene => zeaxanthin (M01045)
GDP-L-Fuc biosynthesis, L-Fuc => GDP-L-Fuc (M01001)
GDP-Man biosynthesis, Fru-6P => GDP-Man (M01000)

[Related pathways]
Glycolysis / Gluconeogenesis; Citrate cycle (TCA cycle); Pentose phosphate pathway; Pentose and glucuronate interconversions; Fructose and mannose metabolism; Galactose metabolism; Ascorbate and aldarate metabolism; Fatty acid biosynthesis; Fatty acid elongation; Fatty acid degradation; Cutin, suberine and wax biosynthesis; Steroid biosynthesis; Ubiquinone and other terpenoid-quinone biosynthesis; Oxidative phosphorylation; Photosynthesis; Photosynthesis - antenna proteins; Arginine biosynthesis; Purine metabolism; Caffeine metabolism; Pyrimidine metabolism; Alanine, aspartate and glutamate metabolism; Glycine, serine and threonine metabolism; Monobactam biosynthesis; Cysteine and methionine metabolism; Valine, leucine and isoleucine degradation; Valine, leucine and isoleucine biosynthesis; Lysine biosynthesis; Lysine degradation; Arginine and proline metabolism; Histidine metabolism; Tyrosine metabolism; Phenylalanine metabolism; Tryptophan metabolism; Phenylalanine, tyrosine and tryptophan biosynthesis; beta-Alanine metabolism; Taurine and hypotaurine metabolism; Phosphonate and phosphinate metabolism; Selenocompound metabolism; Cyanoamino acid metabolism; D-Amino acid metabolism; Glutathione metabolism; Starch and sucrose metabolism; N-Glycan biosynthesis; Other glycan degradation; Various types of N-glycan biosynthesis; Other types of O-glycan biosynthesis; Amino sugar and nucleotide sugar metabolism; Glycosaminoglycan degradation; Lipopolysaccharide biosynthesis; Biosynthesis of various nucleotide sugars; Exopolysaccharide biosynthesis; Glycerolipid metabolism; Inositol phosphate metabolism; Glycosylphosphatidylinositol (GPI)-anchor biosynthesis; Glycerophospholipid metabolism; Ether lipid metabolism; Sulfoquinovose metabolism; Arachidonic acid metabolism; Linoleic acid metabolism; alpha-Linolenic acid metabolism; Sphingolipid metabolism; Glycosphingolipid biosynthesis - lacto and neolacto series; Glycosphingolipid biosynthesis - globo and isoglobo series; Pyruvate metabolism; Glyoxylate and dicarboxylate metabolism; Propanoate metabolism; Butanoate metabolism; C5-Branched dibasic acid metabolism; One carbon pool by folate; Carbon fixation by Calvin cycle; Thiamine metabolism; Riboflavin metabolism; Vitamin B6 metabolism; Nicotinate and nicotinamide metabolism; Pantothenate and CoA biosynthesis; Biotin metabolism; Lipoic acid metabolism; Folate biosynthesis; Porphyrin metabolism; Terpenoid backbone biosynthesis; Indole alkaloid biosynthesis; Monoterpenoid biosynthesis; Diterpenoid biosynthesis; Brassinosteroid biosynthesis; Carotenoid biosynthesis; Zeatin biosynthesis; Sesquiterpenoid and triterpenoid biosynthesis; Nitrogen metabolism; Sulfur metabolism; Phenylpropanoid biosynthesis; Flavonoid biosynthesis; Anthocyanin biosynthesis; Flavone and flavonol biosynthesis; Isoquinoline alkaloid biosynthesis; Tropane, piperidine and pyridine alkaloid biosynthesis; Betalain biosynthesis; Glucosinolate biosynthesis; Biosynthesis of various plant secondary metabolites; Biosynthesis of unsaturated fatty acids
